One subsystem of 999415.3 (emmamglass/ProbioticsAndWomensHealth), a genome-scale metabolic model of Eggerthia catenaformis OT 569 = DSM 20559: 5 reactions and 3 genes.
The model file names no subsystems; reactions are grouped by the subsystem or pathway that their identifiers have in BiGG, VMH, KEGG or MetaCyc, so a group may be only a fragment of its pathway.
Gene identifiers with a prefix, such as llr:llh_4810, appear to be sequence matches in KEGG and can belong to other species.

1. 3,4-Dihydroxyphenylglycolaldehyde Reductase, EC 1.1.1.1
   3,4-Dihydroxymandelaldehyde + NADH + H+ <-> 3,4-Dihydroxyphenylethyleneglycol + NAD  (cytosol)
   Genes: llr:llh_4810 or ebm:SG0102_06660 or sgp:SpiGrapes_1472

2. Homogentisate:oxygen 1,2-oxidoreductase (decyclizing), EC 1.13.11.5
   Homogentisate + O2 -> 4-Maleylacetoacetate + H+  (cytosol)

3. Maleylacetoacetate Isomerase, EC 5.2.1.2
   4-Maleylacetoacetate <-> Fumarylacetoacetate  (cytosol)

4. 4-Fumarylacetoacetate Fumarylhydrolase, EC 3.7.1.2
   Fumarylacetoacetate + H2O -> Acetoacetate + H+ + Fumarate  (cytosol)

5. 4-Hydroxyphenylpyruvate:oxygen oxidoreductase (decarboxylating), EC 1.2.3.13
   2 p-hydroxyphenylpyruvate + O2 -> 2 4-Hydroxyphenylacetate + 2 CO2  (cytosol)

Subsystem: Tyrosine metabolism